ModelinRefCondition_pgp181_9_c (bgoli/cbmpy-dev): Alanine and Aspartate Metabolism
Organism: an organism or community that the file does not name
6 reactions.
The model file names no subsystems; reactions are grouped by the subsystem or pathway that their identifiers have in BiGG, VMH, KEGG or MetaCyc, so a group may be only a fragment of its pathway.

1. alanine racemase, EC 5.1.1.1
   L-Alanine ⇌ D-Alanine  (cytosol)

2. aspartate-semialdehyde dehydrogenase, irreversible
   H+ + Nicotinamide adenine dinucleotide phosphate - reduced + 4-Phospho-L-aspartate → Nicotinamide adenine dinucleotide phosphate + Phosphate + L-Aspartate 4-semialdehyde  (cytosol)

3. L-asparaginase, EC 3.5.1.1, 3.5.1.38, 3.5.5.4
   H2O + L-Asparagine → L-Aspartate + Ammonium  (cytosol)

4. aspartate transaminase, EC 2.6.1.1
   2-Oxoglutarate + L-Aspartate ⇌ L-Glutamate + Oxaloacetate  (cytosol)

5. L-aspartate oxidase, EC 1.4.3.16, 1.4.3.2
   L-Aspartate + H2O + O2 → Ammonium + Oxaloacetate + Hydrogen peroxide  (cytosol)

6. asparagine synthase (glutamine-hydrolysing), EC 6.3.5.4
   ATP + H2O + L-Glutamine + L-Aspartate → H+ + Diphosphate + L-Glutamate + AMP + L-Asparagine  (cytosol)